Nucleotide interconversion in Enterococcus faecalis CH570
Subsystem of AGORA2 Enterococcus faecalis CH570, a genome-scale metabolic model of Enterococcus faecalis CH570, version 2.01. It holds 71 reactions and 36 genes.

- 2,3-cyclic UMP(1-) + H2O -> 3-UMP(2-) + H+ in the cytosol. 2,3-Cyclic UMP 3-nucleotidohydrolase (EC 3.1.4.16), encoded by UM5_RS17730 or UM5_RS04815.
- 2,3-Cyclic CMP + H2O -> 3-cmp + H+ in the cytosol. 2,3-Cyclic CMP 3-nucleotidohydrolase (EC 3.1.4.16), encoded by UM5_RS17730 or UM5_RS04815.
- 2,3-Cyclic AMP + H2O -> 3-AMP(2-) + H+ in the cytosol. 2,3-Cyclic AMP 3-nucleotidohydrolase (EC 3.1.4.16), encoded by UM5_RS17730 or UM5_RS04815.
- 2,3-Cyclic GMP + H2O -> 3-GMP + H+ in the cytosol. 2,3-Cyclic GMP 3-nucleotidohydrolase (EC 3.1.4.16), encoded by UM5_RS04815 or UM5_RS17730.
- AMP + ATP <-> 2 ADP in the cytosol. Adenylate Kinase (EC 2.7.4.3), encoded by 1158656.3.304_17.peg.
- AMP + triphosphate(5-) <-> ADP + Diphosphate in the cytosol. adenylate kinase (Inorganic triphosphate) (EC 2.7.4.3), encoded by UM5_RS05440.
- AMP + GTP <-> ADP + GDP in the cytosol. Adentylate Kinase (GTP) (EC 2.7.4.10, 2.7.4.4), encoded by 1158656.3.304_17.peg.
- ATP -> 3,5-cyclic AMP(1-) + Diphosphate in the cytosol. Adenylate Cyclase (EC 4.6.1.1), encoded by UM5_RS16660 or UM5_RS16660.
- ADPribose + H2O -> AMP + 2 H+ + alpha-D-Ribose 5-phosphate in the cytosol. ADPribose Diphosphatase (EC 3.6.1.13), encoded by UM5_RS17040.
- H2O + adenosine 3,5-bismonophosphate(4-) -> AMP + phosphate in the cytosol. 3, 5-Bisphosphate Nucleotidase (EC 3.1.3.7, 3.1.3.97), no gene assigned.
- ATP + Cytidine -> ADP + CMP + H+ in the cytosol. ATPcytidine 5-Phosphotransferase (EC 2.7.1.213, 2.7.1.48), encoded by UM5_RS08400.
- Cytidine + GTP -> CMP + GDP + H+ in the cytosol. cytidine kinase (GTP) (EC 2.7.1.213, 2.7.1.48), encoded by UM5_RS08400.
- ATP + CMP <-> ADP + CDP in the cytosol. Cytidylate Kinase (CMP) (EC 2.7.4.14, 2.7.4.25), encoded by UM5_RS11960.
- AMP + CTP <-> ADP + CDP in the cytosol. adenylate kinase (CTP), encoded by 1158656.3.304_17.peg.
- ATP + CDP <-> ADP + CTP in the cytosol. Nucleoside-Diphosphate Kinase (ATP:CDP) (EC 2.7.4.6), encoded by UM5_RS09405.
- CTP + Reduced thioredoxin -> dCTP + H2O + Oxidized thioredoxin in the cytosol. ribonucleoside-triphosphate reductase (CTP) (EC 1.17.4.2), encoded by UM5_RS17295.
- AMP + dCTP <-> ADP + dCDP in the cytosol. adenylate kinase (dCTP), encoded by 1158656.3.304_17.peg.
- ATP + dCMP <-> ADP + dCDP in the cytosol. Cytidylate Kinase (dCMP) (EC 2.7.4.13, 2.7.4.14, 2.7.4.25), encoded by UM5_RS11960.
- ATP + dCDP <-> ADP + dCTP in the cytosol. Nucleoside-Diphosphate Kinase (ATP:dCDP) (EC 2.7.4.6), encoded by UM5_RS09405.
- CDP + Reduced thioredoxin -> dCDP + H2O + Oxidized thioredoxin in the cytosol. Ribonucleoside-Diphosphate Reductase (CDP) (EC 1.17.4.1), encoded by (UM5_RS06810 or UM5_RS11695) and UM5_RS06805 and UM5_RS06800.
- ATP + Deoxyuridine -> ADP + dUMP + H+ in the cytosol. Deoxyuridine Kinase (ATP:Deoxyuridine) (EC 2.7.1.145, 2.7.1.21), encoded by UM5_RS16115.
- dUMP + 5,10-Methylenetetrahydrofolate -> 7,8-Dihydrofolate + dTMP in the cytosol. Thymidylate Synthase (EC 2.1.1.45), encoded by 1158656.3.1577_20.peg.
- ATP + dTMP -> ADP + dTDP in the cytosol. DTMP Kinase (EC 2.7.4.12, 2.7.4.13, 2.7.4.9), encoded by UM5_RS17345.
- AMP + dTTP <-> ADP + dTDP in the cytosol. adenylate kinase (dTTP), encoded by 1158656.3.304_17.peg.
- ATP + dTDP <-> ADP + dTTP in the cytosol. Nucleoside-Diphosphate Kinase (ATP:dTDP) (EC 2.7.4.6), encoded by UM5_RS09405.
- Deoxyuridine + phosphate <-> 2-Deoxy-D-ribose 1-phosphate + uracil in the cytosol. Deoxyuridine Phosphorylase (EC 2.4.2.1, 2.4.2.2, 2.4.2.3, 2.4.2.4), encoded by (UM5_RS05250 or UM5_RS05255) or UM5_RS05200.
- H2O + Inosine -> Hypoxanthine + D-ribose in the cytosol. Inosine hydrolase (EC 3.2.2.8), encoded by UM5_RS13720.
- H2O + Hypoxanthine + NAD+ -> H+ + NADH + Xanthine in the cytosol. hypoxanthine dehydrogenase (EC 1.17.1.4), encoded by UM5_RS16185 or UM5_RS16185.
- phosphate + xanthosine <-> alpha-D-Ribose 1-phosphate + Xanthine in the cytosol. Purine-Nucleoside Phosphorylase (Xanthosine) (EC 2.4.2.-, 2.4.2.1), encoded by UM5_RS05250 or UM5_RS05255.
- Adenosine + phosphate <-> Adenine + alpha-D-Ribose 1-phosphate in the cytosol. Purine-Nucleoside Phosphorylase (Adenosine) (EC 2.4.2.1), encoded by UM5_RS05255 or UM5_RS05250.
- Adenine + H2O + H+ -> Hypoxanthine + Ammonium in the cytosol. adenine deaminase (EC 3.5.4.2), encoded by UM5_RS10365.
- ATP + GDP <-> ADP + GTP in the cytosol. Nucleoside-Diphosphate Kinase (ATP:GDP) (EC 2.7.4.6), encoded by UM5_RS09405.
- ATP + UDP <-> ADP + UTP in the cytosol. Nucleoside-Diphosphate Kinase (ATP:UDP) (EC 2.7.4.6), encoded by 1158656.3.1055_16.peg.
- ATP + Ammonium + UTP -> ADP + CTP + 2 H+ + phosphate in the cytosol. CTP Synthase (NH3) (EC 6.3.4.2), encoded by UM5_RS10000.
- Cytidine + UTP -> CMP + H+ + UDP in the cytosol. UTPcytidine 5-phosphotransferase (EC 2.7.1.48), encoded by UM5_RS08400.
- Reduced thioredoxin + UTP -> dUTP + H2O + Oxidized thioredoxin in the cytosol. ribonucleoside-triphosphate reductase (UTP) (EC 1.17.4.2), encoded by UM5_RS17295.
- AMP + dUTP <-> ADP + dUDP in the cytosol. adenylate kinase (dUTP), encoded by 1158656.3.304_17.peg.
- ATP + dUDP <-> ADP + dUTP in the cytosol. Nucleoside-Diphosphate Kinase (ATP:dUDP) (EC 2.7.4.6), encoded by UM5_RS09405.
- AMP + UTP <-> ADP + UDP in the cytosol. Uridine triphosphate:AMP phosphotransferase (EC 2.7.4.10), encoded by 1158656.3.304_17.peg.
- AMP + H2O -> Adenosine + phosphate in the cytosol. 5-Nucleotidase (AMP) (EC 3.1.3.5), encoded by UM5_RS04815.
- ADP + Reduced thioredoxin -> dADP + H2O + Oxidized thioredoxin in the cytosol. Ribonucleoside-Diphosphate Reductase (ADP) (EC 1.17.4.1), encoded by UM5_RS06805 and (UM5_RS06810 or UM5_RS11695) and UM5_RS06800.
- AMP + dATP <-> ADP + dADP in the cytosol. adenylate kinase (dATP), encoded by 1158656.3.304_17.peg.
- dATP + GMP <-> dADP + GDP in the cytosol. guanylate kinase (GMPdATP) (EC 2.7.4.8), encoded by UM5_RS19430 or UM5_RS16305.
- ATP + dADP <-> ADP + dATP in the cytosol. Nucleoside-Diphosphate Kinase (ATP:dADP) (EC 2.7.4.6), encoded by UM5_RS09405.
- ATP + dAMP(2-) <-> ADP + dADP in the cytosol. ATP:AMP Phosphotransferase Ec:2.7.4.11, encoded by UM5_RS05440.
- GDP + Reduced thioredoxin -> dGDP + H2O + Oxidized thioredoxin in the cytosol. Ribonucleoside-Diphosphate Reductase (GDP) (EC 1.17.4.1), encoded by (UM5_RS11695 or UM5_RS06810) and UM5_RS06805 and UM5_RS06800.
- AMP + dGTP <-> ADP + dGDP in the cytosol. adenylate kinase (dGTP), encoded by 1158656.3.304_17.peg.
- ATP + dGMP <-> ADP + dGDP in the cytosol. Deoxyguanylate Kinase (dGMP:ATP) (EC 2.7.4.12, 2.7.4.13, 2.7.4.8), encoded by UM5_RS19430 or UM5_RS16305.
- ATP + dGDP <-> ADP + dGTP in the cytosol. Nucleoside-Diphosphate Kinase (ATP:dGDP) (EC 2.7.4.6), encoded by UM5_RS09405.
- Reduced thioredoxin + UDP -> dUDP + H2O + Oxidized thioredoxin in the cytosol. Ribonucleoside-Diphosphate Reductase (UDP) (EC 1.17.4.1), encoded by UM5_RS06800 and UM5_RS06805 and (UM5_RS06810 or UM5_RS11695).
- ATP + Reduced thioredoxin -> dATP + H2O + Oxidized thioredoxin in the cytosol. ribonucleoside-triphosphate reductase (ATP) (EC 1.17.4.2), encoded by UM5_RS17295.
- GTP + Reduced thioredoxin -> dGTP + H2O + Oxidized thioredoxin in the cytosol. ribonucleoside-triphosphate reductase (GTP) (EC 1.17.4.2), encoded by UM5_RS17295.
- ATP + H+ + sulfate -> 5-adenylyl sulfate(2-) + Diphosphate in the cytosol. Sulfate Adenylyltransferase (EC 2.7.7.4), encoded by 1158656.3.1337_11.peg.
- ATP + Thymidine -> ADP + dTMP + H+ in the cytosol. Thymidine Kinase (ATP:Thymidine) (EC 2.7.1.145, 2.7.1.21), encoded by UM5_RS16115.
- ATP + UMP -> ADP + UDP in the cytosol. uridylate kinase (UMP) (EC 2.7.4.22), encoded by 1158656.3.2249_15.peg.
- L-aspartate + GTP + IMP -> N6-(1,2-Dicarboxyethyl)-AMP + GDP + 2 H+ + phosphate in the cytosol. Adenylosuccinate Synthase (EC 6.3.4.4), encoded by 1158656.3.132.peg.
- Cytidine + ITP(3-) -> CMP + H+ + IDP(3-) in the cytosol. ITPcytidine 5-phosphotransferase (EC 2.7.4.14), encoded by UM5_RS11960.
- ATP + IDP(3-) <-> ADP + ITP(3-) in the cytosol. Nucleoside-Diphosphate Kinase (ATP:IDP) (EC 2.7.4.6), encoded by UM5_RS09405.
- 2-deoxyadenosine + H2O + H+ -> Deoxyinosine + Ammonium in the cytosol. Deoxyadenosine Deaminase (EC 3.5.4.4), encoded by UM5_RS05190.
- ATP + 2-deoxyadenosine -> ADP + dAMP(2-) + H+ in the cytosol. Deoxyadenosine Kinase (EC 2.7.1.145, 2.7.1.74, 2.7.1.76), encoded by UM5_RS08005 and UM5_RS08005.
- dAMP(2-) + H2O -> 2-deoxyadenosine + phosphate in the cytosol. 5-Nucleotidase (dAMP) (EC 3.1.3.5, 3.1.3.89), encoded by UM5_RS04815.
- ATP + GMP <-> ADP + GDP in the cytosol. Guanylate Kinase (GMP:ATP) (EC 2.7.4.8), encoded by UM5_RS16305 or UM5_RS19430.
- GMP + 2 H+ + NADPH -> IMP + NADP+ + Ammonium in the cytosol. GMP Reductase (EC 1.7.1.7), encoded by 1158656.3.2278.peg.
- H2O + IMP + NAD+ -> H+ + NADH + Xanthosine 5-phosphate in the cytosol. IMP Dehydrogenase (EC 1.1.1.205), encoded by 1158656.3.1919_19.peg or 1158656.3.250_19.peg.
- ATP + L-glutamine + H2O + Xanthosine 5-phosphate -> AMP + L-glutamate + GMP + 2 H+ + Diphosphate in the cytosol. GMP Synthase (EC 6.3.5.2), encoded by 1158656.3.80_17.peg.
- GMP + H2O -> Guanosine + phosphate in the cytosol. 5-Nucleotidase (GMP) (EC 3.1.3.5), encoded by UM5_RS04815.
- Guanosine + H2O -> Guanine + D-ribose in the cytosol. Guanosine ribohydrolase (EC 3.2.2.1), encoded by UM5_RS13720.
- H2O + Xanthosine 5-phosphate -> phosphate + xanthosine in the cytosol. 5-Nucleotidase (XMP) (EC 3.1.3.5), encoded by UM5_RS04815.
- H2O + xanthosine -> D-ribose + Xanthine in the cytosol. Xanthosine hydrolase (EC 3.2.2.8), encoded by UM5_RS13720.
- dGMP + H2O -> Deoxyguanosine + phosphate in the cytosol. 5-Nucleotidase (dGMP) (EC 3.1.3.5, 3.1.3.89), encoded by UM5_RS04815.
- ATP + Deoxyguanosine -> ADP + dGMP + H+ in the cytosol. ATP:Deoxyguanosine 5-Phosphotransferase (EC 2.7.1.113), encoded by UM5_RS08005 and UM5_RS08005.